De Novo Triacylglycerol Biosynthesis TG(8:0/a-25:0/14:0) (SMP0037491, PW038394)

Organism: Homo sapiens
Category: Metabolite Pathway / Metabolic

Description:
A triglyceride (TG, triacylglycerol, TAG, or triacylglyceride) is an ester derived from glycerol and three fatty acids. Triglycerides are the main constituents of body fat in humans and other animals, as well as vegetable fat. They are also present in the blood to enable the bidirectional transference of adipose fat and blood glucose from the liver, and are a major component of human skin oils. (Wikipedia) De novo biosynthesis of triglycerides is also known as the phosphatidic acid pathway, and it is mainly associated with the liver and adipose tissue. All membrane-localized enzymes are coloured dark green in the image. First, dihydroxyacetone phosphate (or glycerone phosphate) from glycolysis is used by the cytosolic enzyme glycerol-3-phosphate dehydrogenase [NAD(+)] to synthesize sn-glycerol 3-phosphate. Second, the mitochondrial outer membrane enzyme glycerol-3-phosphate acyltransferase esterifies an acyl-group to the sn-1 position of sn-glycerol 3-phosphate to form 1-acyl-sn-glycerol 3-phosphate (lysophosphatidic acid or LPA). The next three steps are localized to the endoplasmic reticulum membrane. The enzyme 1-acyl-sn-glycerol-3-phosphate acyltransferase converts LPA into phosphatidic acid (1,2-diacyl-sn-glycerol 3-phosphate) by esterifying an acyl-group to the sn-2 position of the glycerol backbone. Next, magnesium-dependent phosphatidate phosphatase catalyzes the conversion of phosphatidic acid into diacylglycerol. Last, the enzyme diacylglycerol O-acyltransferase synthesizes triacylglycerol from diacylglycerol and a fatty acyl-CoA.

Proteins:
Glycerol-3-phosphate acyltransferase 1, mitochondrial (GPAM, Q9HCL2); Glycerol-3-phosphate dehydrogenase [NAD(+)], cytoplasmic (GPD1, P21695); 1-acyl-sn-glycerol-3-phosphate acyltransferase alpha (AGPAT1, Q99943); Diacylglycerol O-acyltransferase 1 (DGAT1, O75907); Phosphatidate phosphatase LPIN1 (LPIN1, Q14693)

Metabolites:
Anteisopentacosanoyl-CoA; Coenzyme A; DG(8:0/a-25:0/0:0); Dihydroxyacetone phosphate; Glycerol 3-phosphate; Hydrogen Ion; LPA(8:0/0:0); NAD; NADH; Octanoyl-CoA; PA(8:0/a-25:0); Phosphate; TG(8:0/a-25:0/14:0); Tetradecanoyl-CoA; Water

Reactions:
1. NADH + Dihydroxyacetone phosphate + Hydrogen Ion => NAD + Glycerol 3-phosphate; catalysed by Glycerol-3-phosphate dehydrogenase [NAD(+)], cytoplasmic (GPD1)
2. Octanoyl-CoA + Glycerol 3-phosphate => Coenzyme A + LPA(8:0/0:0); catalysed by Glycerol-3-phosphate acyltransferase 1, mitochondrial (GPAM)
3. LPA(8:0/0:0) + Anteisopentacosanoyl-CoA => Coenzyme A + PA(8:0/a-25:0); catalysed by 1-acyl-sn-glycerol-3-phosphate acyltransferase alpha (AGPAT1)
4. PA(8:0/a-25:0) + Water => DG(8:0/a-25:0/0:0) + Phosphate; catalysed by Phosphatidate phosphatase LPIN1 (LPIN1)
5. DG(8:0/a-25:0/0:0) + Tetradecanoyl-CoA => Coenzyme A + TG(8:0/a-25:0/14:0); catalysed by Diacylglycerol O-acyltransferase 1 (DGAT1)

Linked pathways:
Glycolysis via Dihydroxyacetone phosphate

References:
PMID 18238778, PMID 21873652, PMID 16214399, PMID 8944226, PMID 24549054, PMID 7772607, PMID 14702039, PMID 17974005